AGORA2 Pseudomonas mendocina DLHK: Starch and sucrose metabolism
Organism: Pseudomonas mendocina DLHK
11 reactions and 9 genes.
Reactions are grouped by the subsystem they have in other AGORA2 strains.

- cellobiose + H2O <-> 2 beta D-glucose in the cytoplasm. 1,4-beta-D-Glucan glucohydrolase, reversible (EC 3.2.1.21), encoded by A471_RS16345.
- ADP alpha-D-glucoside(2-) -> ADP + Glycogen + H+ in the cytoplasm. glycogen synthase (ADPGlc) (EC 2.4.1.21), encoded by A471_RS21810.
- Glycogen + phosphate -> D-Glucose 1-phosphate in the cytoplasm. glycogen phosphorylase, encoded by A471_RS21865.
- CTP + D-Glucose 1-phosphate + H+ <-> CDPglucose + Diphosphate in the cytoplasm. Glucose-1-phosphate cytidylyltransferase (EC 2.7.7.33), encoded by A471_RS23110.
- Trehalose <-> Maltose in the cytoplasm. maltose trehalose isomerase (EC 5.4.99.16), encoded by A471_RS21895.
- Maltose + maltotriose -> D-glucose + Maltotetraose in the cytoplasm. Amylomaltase (maltotriose) (EC 2.4.1.25), encoded by A471_RS21820.
- Maltose + Maltotetraose -> D-glucose + maltopentaose in the cytoplasm. Amylomaltase (maltotetraose) (EC 2.4.1.25), encoded by A471_RS21820.
- Maltose + maltopentaose -> D-glucose + Maltohexaose in the cytoplasm. Amylomaltase (maltopentaose) (EC 2.4.1.25), encoded by A471_RS21820.
- Maltose + Maltohexaose -> D-glucose + maltoheptaose in the cytoplasm. Amylomaltase (maltohexaose) (EC 2.4.1.25), encoded by A471_RS21820.
- H2O + Maltose -> 2 D-glucose in the cytoplasm. Alpha-Glucosidase (EC 3.2.1.20), encoded by A471_RS20520 or A471_RS05460.
- D-Glucose 6-phosphate + UDPglucose -> H+ + alpha,alpha-Trehalose 6-phosphate + UDP in the cytoplasm. alpha,alpha-trehalose-phosphate synthase (UDP-forming) (EC 2.4.1.15), encoded by A471_RS05540.

Genes: A471_RS21820, A471_RS16345, A471_RS23110, A471_RS21865, A471_RS21810, A471_RS20520, A471_RS05460, A471_RS21895, A471_RS05540